One subsystem of 119856.8 (emmamglass/PATHGENN), a genome-scale metabolic model of Francisella tularensis subsp. tularensis: 7 reactions and 7 genes.
The model file names no subsystems; reactions are grouped by the subsystem or pathway that their identifiers have in BiGG, VMH, KEGG or MetaCyc, so a group may be only a fragment of its pathway.
Gene identifiers with a prefix, such as lagg:B0E33_10030, appear to be sequence matches in KEGG and can belong to other species.

1. Indole Acetamide Hydrolase, EC 3.5.1.4
   Indole-3-acetamide + H2O → Indoleacetate + NH3  (cytosol)
   Genes: lagg:B0E33_10030 or vei:Veis_0353

2. Indole-3-acetaldehyde:NAD+ oxidoreductase, EC 1.2.1.3
   Indoleacetaldehyde + H2O + NAD ⇌ NADH + 2 H+ + Indoleacetate  (cytosol)
   Genes: ftd:AS84_1566

3. Hydorogen-peroxide:hydrogen-peroxide oxidoreductase, EC 1.11.1.21, 1.11.1.6
   2 3-Hydroxyanthranilate + 4 O2 → 2 O2- + Cinnavalininate + 2 H2O2 + 2 H+  (cytosol)
   Genes: ftd:AS84_42

4. 5-Hydroxyindoleacetaldehyde:NAD+ oxidoreductase, EC 1.2.1.3
   5-Hydroxyindoleacetaldehyde + H2O + NAD ⇌ 5-Hydroxyindoleacetate + NADH + 2 H+  (cytosol)
   Genes: ftd:AS84_1566

5. Indolepyruvate Decarboxylase, EC 4.1.1.43, 4.1.1.74
   Indolepyruvate + H+ ⇌ CO2 + Indoleacetaldehyde  (cytosol)
   Genes: ftd:AS84_598

6. 2-Aminomuconate Aminohydrolase, EC 3.5.99.5
   o-Aminomuconate + H2O → 4-Oxalocrotonate + NH3  (cytosol)
   Genes: mmai:sS8_3505

7. 2-Oxoadipate Dehydrogenase Complex, EC 1.2.4.2, 1.8.1.4, 2.3.1.61
   NAD + CoA + 2-Oxoadipate ⇌ NADH + CO2 + Glutaryl-CoA  (cytosol)
   Genes: ftd:AS84_855

Subsystem: Tryptophan metabolism